One subsystem of AGORA2 Vibrio parahaemolyticus AQ3810, a genome-scale metabolic model of Vibrio parahaemolyticus AQ3810, version 2.01: 3 reactions and 10 genes.

1. geranyl-diphosphate diphosphate-lyase [(3R)-linalool-forming]
   Geranyl diphosphate + Water ⇌ (3R)-Linalool + Diphosphate  (cytosol)
   Genes: D030_RS02650 or WP_005466991.1 or WP_005454351.1 or D030_RS02765 or D030_RS17775

2. geranoyl-CoA:carbon-dioxide ligase (ADP-forming)
   ATP + cis-Geranyl-CoA + Bicarbonate ⇌ ADP + proton + Isohexenyl-glutaconyl-CoA + hydrogenphosphate  (cytosol)
   Genes: D030_RS07285

3. geranial:NAD+ oxidoreductase
   Water + Nicotinamide adenine dinucleotide + trans-Citral ⇌ Geranic acid + 2 proton + Nicotinamide adenine dinucleotide - reduced  (cytosol)
   Genes: D030_RS08040 or WP_005460137.1 or D030_RS08325 or WP_005479551.1

Genes: D030_RS02650, WP_005466991.1, WP_005454351.1, D030_RS02765, D030_RS17775, D030_RS07285, D030_RS08040, WP_005460137.1, D030_RS08325, WP_005479551.1

Subsystem: Geraniol degradation